SRR9275343.asm1 (Gibbons-Lab/2021_microbiome_course_data): Oxidative Phosphorylation
Organism: an organism or community that the file does not name
13 reactions and 15 genes.
The model file names no subsystems; reactions are grouped by the subsystem or pathway that their identifiers have in BiGG, VMH, KEGG or MetaCyc, so a group may be only a fragment of its pathway.

reaction | equation | compartment | EC | gene rule | PMID
ATPS4rpp: ATP synthase (four protons for one ATP) (periplasm) | ADP [cytosol] + 4 H+ [periplasm] + Phosphate [cytosol] <-> ATP [cytosol] + H2O [cytosol] + 3 H+ [cytosol] | several | 3.6.3.14 | (k79_44_37 and k79_44_39) or (k79_44_38 and k79_44_39) or (k79_44_37 and k79_44_38 and k79_44_39) | -
CA2abc: Calcium transport via ABC system | ATP [cytosol] + Calcium [extracellular space] + H2O [cytosol] -> ADP [cytosol] + Calcium [cytosol] + H+ [cytosol] + Phosphate [cytosol] | several | 3.6.3.8 | k79_41_13 | -
NADH5: NADH dehydrogenase (ubiquinone-8 ) | H+ + NADH + Ubiquinone-8 -> NAD+ + Ubiquinol-8 | cytosol | - | k79_61_181 | -
NADPHQR2: NADPH Quinone Reductase (Ubiquinone-8) | H+ + NADPH + Ubiquinone-8 -> NADP+ + Ubiquinol-8 | cytosol | - | k79_61_181 | -
NADPHQR3: NADPH Quinone Reductase (Menaquinone-8) | H+ + Menaquinone 8 + NADPH -> Menaquinol 8 + NADP+ | cytosol | - | k79_61_64 | -
NADTRHD: NAD transhydrogenase | NAD+ + NADPH -> NADH + NADP+ | cytosol | 1.6.1.1, 1.6.1.2, 1.6.1.3 | k79_61_91 or (k79_61_89 and k79_61_91) or (k79_61_89 and k79_61_90 and k79_61_91) | -
PPK: Polyphosphate kinase | ATP + Phosphate -> ADP + Diphosphate | cytosol | - | k79_61_250 or k79_63_259 | -
PPK2: Polyphosphate kinase | ATP + Diphosphate -> ADP + Inorganic triphosphate | cytosol | - | k79_61_250 or k79_63_259 | -
SUCD4: Succinate dehyrdogenase | FADH2 + Ubiquinone-8 -> FAD + Ubiquinol-8 | cytosol | - | k79_61_240 and k79_61_241 | -
SUCDi: Succinate dehydrogenase (irreversible) | Ubiquinone-8 + Succinate -> Fumarate + Ubiquinol-8 | cytosol | - | k79_61_240 or (k79_61_240 and k79_61_241) | -
TETDHpp3: Tetrathionate Dehydrogenase ubiquinone 8  periplasm | Ubiquinol-8 [cytosol] + Tetrathionate [periplasm] -> 2 H+ [periplasm] + Ubiquinone-8 [cytosol] + 2 Thiosulfate [periplasm] | several | - | - | -
THD2pp: NAD(P) transhydrogenase (periplasm) | 2 H+ [periplasm] + NADH [cytosol] + NADP+ [cytosol] -> 2 H+ [cytosol] + NAD+ [cytosol] + NADPH [cytosol] | several | 1.6.1.1 | k79_61_89 and k79_61_91 | -
TRDR: Thioredoxin reductase (NADPH) | H+ + NADPH + Oxidized thioredoxin -> NADP+ + Reduced thioredoxin | cytosol | 1.6.4.5, 1.8.1.9 | k79_5_68 or k79_65_13 or (k79_5_68 and k79_65_13) | -

Genes: k79_44_37, k79_44_39, k79_44_38, k79_41_13, k79_61_181, k79_61_64, k79_61_91, k79_61_89, k79_61_90, k79_61_250, k79_63_259, k79_61_240, k79_61_241, k79_5_68, k79_65_13